ModelinRefCondition_dhap (SystemsBioinformatics/cbmpy): tRNA charging
Organism: an organism or community that the file does not name
19 reactions.
The model file names no subsystems; reactions are grouped by the subsystem or pathway that their identifiers have in BiGG, VMH, KEGG or MetaCyc, so a group may be only a fragment of its pathway.

1. Seryl-tRNA synthetase (SERTRS), EC 6.1.1.11
   ATP + L-Serine + tRNA(Ser) → Diphosphate + AMP + L-Seryl-tRNA(Ser)  (cytosol)

2. Threonyl-tRNA synthetase (THRTRS), EC 6.1.1.3
   ATP + L-Threonine + tRNA(Thr) → Diphosphate + AMP + L-Threonyl-tRNA(Thr)  (cytosol)

3. Prolyl-tRNA synthetase (PROTRS), EC 6.1.1.15
   ATP + L-Proline + tRNA(Pro) → Diphosphate + AMP + L-Prolyl-tRNA(Pro)  (cytosol)

4. Tryptophanyl-tRNA synthetase (TRPTRS), EC 6.1.1.2
   ATP + L-Tryptophan + tRNA(Trp) → Diphosphate + AMP + L-Tryptophanyl-tRNA(Trp)  (cytosol)

5. Aspartyl-tRNA synthetase (ASPTRS), EC 6.1.1.12, 6.1.1.23
   ATP + L-Aspartate + tRNA(Asp) → Diphosphate + AMP + L-Aspartyl-tRNA(Asp)  (cytosol)

6. Alanyl-tRNA synthetase (ALATRS), EC 6.1.1.7
   ATP + L-Alanine + tRNA(Ala) → Diphosphate + AMP + L-Alanyl-tRNA(Ala)  (cytosol)

7. Asparaginyl-tRNA synthetase (ASNTRS), EC 6.1.1.22
   ATP + L-Asparagine + tRNA(Asn) → Diphosphate + AMP + L-Asparaginyl-tRNA(Asn)  (cytosol)

8. Arginyl-tRNA synthetase (ARGTRS), EC 6.1.1.19
   ATP + L-Arginine + tRNA(Arg) → Diphosphate + AMP + L-Arginyl-tRNA(Arg)  (cytosol)

9. Lysyl-tRNA synthetase (LYSTRS), EC 6.1.1.6
   ATP + L-Lysine + tRNA(Lys) → Diphosphate + AMP + L-Lysine-tRNA (Lys)  (cytosol)

10. Isoleucyl-tRNA synthetase (ILETRS), EC 6.1.1.5
   ATP + L-Isoleucine + tRNA(Ile) → Diphosphate + AMP + L-Isoleucyl-tRNA(Ile)  (cytosol)

11. Leucyl-tRNA synthetase (LEUTRS), EC 6.1.1.4
   ATP + L-Leucine + tRNA(Leu) → Diphosphate + AMP + L-Leucyl-tRNA(Leu)  (cytosol)

12. Glycyl-tRNA synthetase (GLYTRS), EC 6.1.1.14
   ATP + Glycine + tRNA(Gly) → Diphosphate + AMP + Glycyl-tRNA(Gly)  (cytosol)

13. Histidyl-tRNA synthetase (HISTRS), EC 6.1.1.21
   ATP + L-Histidine + tRNA(His) → Diphosphate + AMP + L-Histidyl-tRNA(His)  (cytosol)

14. Cysteinyl-tRNA synthetase (CYSTRS), EC 6.1.1.15, 6.1.1.16
   ATP + L-Cysteine + tRNA(Cys) → Diphosphate + AMP + L-Cysteinyl-tRNA(Cys)  (cytosol)

15. Methionyl-tRNA synthetase (METTRS), EC 6.1.1.10
   ATP + L-Methionine + tRNA(Met) → Diphosphate + AMP + L-Methionyl-tRNA (Met)  (cytosol)

16. Methionyl-tRNA formyltransferase (FMETTRS), EC 2.1.2.9
   10-Formyltetrahydrofolate + L-Methionyl-tRNA (Met) → H+ + 5,6,7,8-Tetrahydrofolate + N-Formylmethionyl-tRNA  (cytosol)

17. tyrosyl-tRNA synthetase (TYRTRS), EC 6.1.1.1
   ATP + L-Tyrosine + tRNA(Tyr) → Diphosphate + AMP + L-Tyrosyl-tRNA(Tyr)  (cytosol)

18. Valyl-tRNA synthetase (VALTRS), EC 6.1.1.9
   ATP + L-Valine + tRNA(Val) → Diphosphate + AMP + L-Valyl-tRNA(Val)  (cytosol)

19. Phenylalanyl-tRNA synthetase (PHETRS), EC 6.1.1.20
   ATP + L-Phenylalanine + tRNA(Phe) ⇌ Diphosphate + AMP + L-Phenylalanyl-tRNA(Phe)  (cytosol)